A KEGG organism pathway
Organism: Lactococcus lactis subsp. cremoris MG1363 (Prokaryotes > Bacteria > Bacilli > Lactococcus)
The steps and any description are KEGG's general ones. This genome's genes are matched to them by orthology.

## Reactions
Acrylamide => Acrylic acid. Acrylic acid + Ammonia <=> Acrylamide + H2O (R05551, EC 3.5.1.4). Catalysed by amidase: llmg_0177.
3-Vinylcatechol => 2-Hydroxy-6-oxoocta-2,4,7-trienoate. 3-Vinylcatechol + Oxygen <=> 2-Hydroxy-6-oxoocta-2,4,7-trienoate (R05404, EC 1.13.11.2). Catalysed by catechol 2,3-dioxygenase: llmg_1633, llmg_1652.
2-Phenylacetamide => Phenylacetic acid. 2-Phenylacetamide + H2O <=> Phenylacetic acid + Ammonia (R02540, EC 3.5.1.4). Catalysed by amidase: llmg_0177.

This pathway is Styrene degradation - Lactococcus lactis subsp. cremoris MG1363.
KEGG pathway llm00643
Class: Metabolism > Xenobiotics biodegradation and metabolism
